blankName (saracardoso/Metabolic_Models): Biotin metabolism
Organism: Homo sapiens
14 reactions and 4 genes.

1. MAR07662, EC 3.5.1.12
   biocytin + H2O -> biotin + lysine  (nucleus)
   Genes: BTD
   KEGG R01077; MetaNetX MNXR106815, MNXR96331

2. MAR07663, EC 3.5.1.12
   biocytin + H2O -> biotin + lysine  (extracellular)
   Genes: BTD
   KEGG R01077; MetaNetX MNXR106815, MNXR96331

3. MAR07661, EC 3.5.1.12
   biocytin + H2O -> biotin + lysine  (cytosol)
   Genes: BTD
   KEGG R01077; MetaNetX MNXR106815, MNXR96331

4. MAR07668, EC 6.3.4.9, 6.3.4.10, 6.3.4.11, 6.3.4.15
   ATP + biotin + H+ -> biotinyl-5-AMP + PPi  (cytosol)
   Genes: HLCS
   KEGG R01074; MetaNetX MNXR96208

5. MAR07670, EC 6.3.4.9, 6.3.4.10, 6.3.4.11, 6.3.4.15
   apoC-lys + biotinyl-5-AMP -> AMP + apoC-lys_btn + H+  (cytosol)
   Genes: HLCS
   KEGG R05145; MetaNetX MNXR109352, MNXR96332

6. MAR07671, EC 3.4.-.-
   apoC-lys_btn + H2O -> MAM00185c + biocytin  (cytosol)
   KEGG R04869; MetaNetX MNXR109178

7. MAR07669
   MAM00185c + lysine -> apoC-lys + H+ + H2O  (cytosol)
   MetaNetX MNXR95887

8. MAR07672, EC 6.3.4.14
   apoC-lys_btn + ATP + HCO3- -> ADP + carboxybiotin-carboxyl-carrier + H+ + Pi  (cytosol)
   Genes: ACACB or ACACA
   KEGG R04385; MetaNetX MNXR96330

9. MAR07673, EC 6.4.1.2
   acetyl-CoA + carboxybiotin-carboxyl-carrier -> apoC-lys_btn + malonyl-CoA  (cytosol)
   Genes: ACACB or ACACA
   KEGG R04386; MetaNetX MNXR95220

10. Apocarboxylase Formation, Mitochondrial
   lysine + MAM00185m -> H+ + H2O + apoC-lys  (mitochondria)
   MetaNetX MNXR95887

11. Holocarboxylase Synthestase (Biotin Protein Ligase), Mitochondrial, EC 3.5.1.12
   apoC-lys + biotinyl-5-AMP -> AMP + H+ + apoC-lys_btn  (mitochondria)
   Genes: HLCS
   MetaNetX MNXR96332

12. Proteolysis of ApoC-Lys-Biotin, Mitochondrial
   H2O + apoC-lys_btn -> MAM00185m + biocytin  (mitochondria)
   MetaNetX MNXR95888

13. Biotinidase (Biotin), Mitochondrial, EC 3.5.1.12
   H2O + biocytin -> lysine + biotin  (mitochondria)
   Genes: BTD
   Evidence: PMID 12459313, 15059618
   MetaNetX MNXR96331

14. Biotin-[Acetyl Coenzyme A-Carboxylase] Ligase, Mitochondrial, EC 6.3.4.15
   ATP + H+ + biotin -> PPi + biotinyl-5-AMP  (mitochondria)
   Genes: HLCS
   Evidence: PMID 12459313, 7842009
   MetaNetX MNXR96208

Genes: BTD, HLCS, ACACB, ACACA